One subsystem of Lactobacillus sakei subsp. sakei 23K (Tjmoutinho/Lactobacillus), a genome-scale metabolic model of Latilactobacillus sakei subsp. sakei 23K: 4 reactions and 3 genes.
The model file names no subsystems; reactions are grouped by the subsystem or pathway that their identifiers have in BiGG, VMH, KEGG or MetaCyc, so a group may be only a fragment of its pathway.

reaction | equation | compartment | EC | gene rule | PMID
rxn04779 | H2O + H+ + Cyromazine ⇌ NH3 + N-Cyclopropylammeline | cytosol | 3.5.4.- | 314315_._12_._peg_._1039 | -
rxn04780 | H2O + H+ + N-Cyclopropylammeline ⇌ NH3 + N-Cyclopropylammelide | cytosol | 3.5.4.- | 314315_._12_._peg_._1039 | -
rxn04781 | H2O + H+ + N-Cyclopropylammelide ⇌ Cyanuric acid + Cyclopropylamine | cytosol | 3.5.4.- | 314315_._12_._peg_._1039 | -
biuret amidohydrolase | H2O + Biuret ⇌ NH3 + Allophanate | cytosol | 3.5.1.84 | 314315_._12_._peg_._1056 or 314315_._12_._peg_._1462 | -

Genes: 314315_._12_._peg_._1039, 314315_._12_._peg_._1056, 314315_._12_._peg_._1462

Subsystem: Atrazine degradation